Folate biosynthesis in an organism or community that the file does not name
Subsystem of Model Exported from COBRA Toolbox (jensenlab/BacterAI), a genome-scale metabolic model of an organism or community that the file does not name. It holds 11 reactions and 10 genes.
The model file names no subsystems; reactions are grouped by the subsystem or pathway that their identifiers have in BiGG, VMH, KEGG or MetaCyc, so a group may be only a fragment of its pathway.

1. Tetrahydrofolate:L-glutamate gamma-ligase (ADP-forming) (R00942), EC 6.3.2.17
   ATP + L-Glutamate + Tetrahydrofolate -> ADP + Phosphate + H+ + THF-L-glutamate  (cytosol)
   Genes: SMU_839 or SMU_967

2. Tetrahydrofolyl-[Glu](n):L-glutamate gamma-ligase (ADP-forming) (R04241), EC 6.3.2.17
   ATP + L-Glutamate + THF-L-glutamate -> ADP + Phosphate + H+ + Tetrahydropteroyltri-L-glutamate  (cytosol)
   Genes: SMU_839 or SMU_967

3. 2-Amino-4-hydroxy-6-(erythro-1,2,3-trihydroxypropyl) (R04620), EC 3.1.3.1
   3 H2O + 7,8-Dihydroneopterin 3-triphosphate -> 3 Phosphate + 3 H+ + Dihydroneopterin  (cytosol)
   Genes: SMU_Gap2

4. 2-Amino-4-hydroxy-6-(D-erythro-1,2,3-trihydroxypropyl)-7,8- (R03504), EC 4.1.2.25
   Dihydroneopterin -> Glycolaldehyde + 6-hydroxymethyl dihydropterin  (cytosol)
   Genes: SMU_970

5. ATP:2-amino-4-hydroxy-6-hydroxymethyl-7,8-dihydropteridine (R03503), EC 2.7.6.3
   ATP + 6-hydroxymethyl dihydropterin -> AMP + H+ + 7,8-Dihydropterin pyrophosphate  (cytosol)
   Genes: SMU_971

6. 2-Amino-4-hydroxy-6-hydroxymethyl-7,8-dihydropteridine- (R03067), EC 2.5.1.15
   4-Aminobenzoate + 7,8-Dihydropterin pyrophosphate -> PPi + H+ + Dihydropteroate  (cytosol)
   Genes: SMU_969

7. 7,8-dihydropteroate:L-glutamate ligase (ADP-forming) (R02237), EC 6.3.2.12, 6.3.2.17
   ATP + L-Glutamate + Dihydropteroate -> ADP + Phosphate + H+ + Dihydrofolate  (cytosol)
   Genes: SMU_839 or SMU_967

8. 6-carboxytetrahydropterin synthase (R09959), EC 4.1.2.50
   H2O + 7,8-Dihydroneopterin 3-triphosphate -> H+ + Acetaldehyde + Triphosphate + 6-Carboxytetrahydropterin  (cytosol)
   Genes: SMU_917c

9. 6-carboxy-5,6,7,8-tetrahydropterin ammonia-lyase (R10002), EC 4.3.99.3
   H+ + 6-Carboxytetrahydropterin -> Ammonium + 7-Carboxy-7-carbaguanine  (cytosol)
   Genes: SMU_916c

10. 7-carboxy-7-carbaguanine:ammonia ligase (ADP-forming) (R09978), EC 6.3.4.20
   ATP + Ammonium + 7-Carboxy-7-carbaguanine -> H2O + ADP + Phosphate + H+ + 7-Cyano-7-carbaguanine  (cytosol)
   Genes: SMU_919c

11. queuine:NADP+ oxidoreductase (R07605), EC 1.7.1.13
   2 NADPH + 3 H+ + 7-Cyano-7-carbaguanine -> 2 NADP + 7-Aminomethyl-7-carbaguanine  (cytosol)
   Genes: SMU_915c

Genes: SMU_839, SMU_967, SMU_969, SMU_971, SMU_970, SMU_Gap2, SMU_917c, SMU_916c, SMU_919c, SMU_915c